Flavonoid biosynthesis in an organism or community that the file does not name
Subsystem of S95_minglc_871_04-11-2021 (andreas-wagner-uzh/community-assembly-2022), a genome-scale metabolic model of an organism or community that the file does not name. It holds 3 reactions.
The model file names no subsystems; reactions are grouped by the subsystem or pathway that their identifiers have in BiGG, VMH, KEGG or MetaCyc, so a group may be only a fragment of its pathway.

reaction | equation | compartment | EC | gene rule | PMID
R02442: flavonoid,NADPH:oxygen oxidoreductase (3'-hydroxylating) | NADPH + O2 + H+ + Naringenin => H2O + NADP + Eriodictyol | cytosol | - | - | -
R02445: flavanone,2-oxoglutarate:oxygen oxidoreductase (dehydrating) | O2 + 2-Oxoglutarate + Naringenin => H2O + CO2 + Succinate + Apigenin | cytosol | - | - | -
R03123: cis-3,4-leucopelargonidin:NADP+ 4-oxidoreductase | NADPH + H+ + Aromadendrin => NADP + cis-3,4-Leucopelargonidin | cytosol | - | - | -